Other types of O-glycan biosynthesis - Rhodococcus sp. M8-35
KEGG pathway rhmz00514
Organism: Rhodococcus sp. M8-35 (Prokaryotes > Bacteria > Actinomycetota > Rhodococcus)
Derived from the reference map by orthology, which does not show that the pathway is active here.
Only part of this genome's gene assignments is listed here.
Class: Metabolism > Glycan biosynthesis and metabolism

[Reactions]
Dolichyl phosphate D-mannose + [Protein]-L-serine <=> Dolichyl phosphate + G13027 (R07620, EC 2.4.1.109). Catalysed by dolichyl-phosphate-mannose-protein mannosyltransferase: QWU03_25325.
